Organism: Rattus norvegicus
Category: Metabolite Pathway / Metabolic
Propagated by homology from SMP0022556

Summary
A triglyceride (TG, triacylglycerol, TAG, or triacylglyceride) is an ester derived from glycerol and three fatty acids. Triglycerides are the main constituents of body fat in humans and other animals, as well as vegetable fat. They are also present in the blood to enable the bidirectional transference of adipose fat and blood glucose from the liver, and are a major component of human skin oils. (Wikipedia) De novo biosynthesis of triglycerides is also known as the phosphatidic acid pathway, and it is mainly associated with the liver and adipose tissue. All membrane-localized enzymes are coloured dark green in the image. First, dihydroxyacetone phosphate (or glycerone phosphate) from glycolysis is used by the cytosolic enzyme glycerol-3-phosphate dehydrogenase [NAD(+)] to synthesize sn-glycerol 3-phosphate. Second, the mitochondrial outer membrane enzyme glycerol-3-phosphate acyltransferase esterifies an acyl-group to the sn-1 position of sn-glycerol 3-phosphate to form 1-acyl-sn-glycerol 3-phosphate (lysophosphatidic acid or LPA). The next three steps are localized to the endoplasmic reticulum membrane. The enzyme 1-acyl-sn-glycerol-3-phosphate acyltransferase converts LPA into phosphatidic acid (1,2-diacyl-sn-glycerol 3-phosphate) by esterifying an acyl-group to the sn-2 position of the glycerol backbone. Next, magnesium-dependent phosphatidate phosphatase catalyzes the conversion of phosphatidic acid into diacylglycerol. Last, the enzyme diacylglycerol O-acyltransferase synthesizes triacylglycerol from diacylglycerol and a fatty acyl-CoA.

Reactions among these elements
1. Dihydroxyacetone phosphate + NADH => Glycerol 3-phosphate + NAD; enzyme: Glycerol-3-phosphate dehydrogenase [NAD(+)], cytoplasmic
2. Oleoyl-CoA + Glycerol 3-phosphate => Coenzyme A + LysoPA(18:1(9Z)/0:0); enzyme: Glycerol-3-phosphate acyltransferase (Gpat2), glycerol-3-phosphate acyltransferase
3. LysoPA(18:1(9Z)/0:0) + Docosahexaenoyl-CoA => Coenzyme A + PA(18:1(9Z)/22:6(4Z,7Z,10Z,13Z,16Z,19Z)); enzyme: 1-Acyl-sn-glycerol-3-phosphate acyltransferase
4. PA(18:1(9Z)/22:6(4Z,7Z,10Z,13Z,16Z,19Z)) + Water => DG(18:1(9Z)/22:6(4Z,7Z,10Z,13Z,16Z,19Z)/0:0) + Phosphate; enzyme: Phosphatidate phosphatase
5. DG(18:1(9Z)/22:6(4Z,7Z,10Z,13Z,16Z,19Z)/0:0) + Arachidonyl-CoA => TG(18:1(9Z)/22:6(4Z,7Z,10Z,13Z,16Z,19Z)/20:4(5Z,8Z,11Z,14Z)) + Coenzyme A; enzyme: Diacylglycerol O-acyltransferase

Proteins
Glycerol-3-phosphate dehydrogenase [NAD(+)], cytoplasmic (Gpd1, Q5I0F4)

Metabolites
Arachidonyl-CoA; Coenzyme A; DG(18:1(9Z)/22:6(4Z,7Z,10Z,13Z,16Z,19Z)/0:0); Dihydroxyacetone phosphate; Docosahexaenoyl-CoA; Glycerol 3-phosphate; Hydrogen Ion; LysoPA(18:1(9Z)/0:0); NAD; NADH; Oleoyl-CoA; PA(18:1(9Z)/22:6(4Z,7Z,10Z,13Z,16Z,19Z)); Phosphate; TG(18:1(9Z)/22:6(4Z,7Z,10Z,13Z,16Z,19Z)/20:4(5Z,8Z,11Z,14Z)); Water

References
PMID 15057822, PMID 22673903

Pathway: De Novo Triacylglycerol Biosynthesis TG(18:1(9Z)/22:6(4Z,7Z,10Z,13Z,16Z,19Z)/20:4(5Z,8Z,11Z,14Z)) (SMP0171537, PW173206)